L-phenylalanine biosynthesis I in an organism or community that the file does not name
Subsystem of filtered-Reactions.tbl (DriesClose/Validation-PaRMMoSaHN), a genome-scale metabolic model of an organism or community that the file does not name. It holds 6 reactions and 4 genes.

1. L-Tryptophan:2-oxoglutarate aminotransferase, EC 2.6.1.1, 2.6.1.57, 2.6.1.27
   2-Oxoglutarate + L-Tryptophan <-> L-Glutamate + Indolepyruvate  (cytosol)
   Genes: MAHDIM_00625 or MAHDIM_01400 or MAHDIM_10410

2. L-Phenylalanine:2-oxoglutarate aminotransferase, EC 2.6.1.1, 2.6.1.57, 2.6.1.27
   2-Oxoglutarate + L-Phenylalanine <-> L-Glutamate + Phenylpyruvate  (cytosol)
   Genes: MAHDIM_00625 or MAHDIM_01400 or MAHDIM_10410

3. 5-Hydroxy-L-tryptophan:2-oxoglutarate aminotransferase, EC 2.6.1.1, 2.6.1.57, 2.6.1.27
   2-Oxoglutarate + 5-Hydroxy-L-tryptophan <-> L-Glutamate + 5-Hydroxyindolepyruvate  (cytosol)
   Genes: MAHDIM_00625 or MAHDIM_01400 or MAHDIM_10410

4. L-arogenate hydro-lyase (decarboxylating; L-phenylalanine-forming), EC 4.2.1.51
   H+ + Pretyrosine -> H2O + CO2 + L-Phenylalanine  (cytosol)
   Genes: MAHDIM_09910

5. Chorismate pyruvatemutase, EC 5.4.99.5
   Chorismate -> Prephenate  (cytosol)
   Genes: MAHDIM_09910

6. prephenate hydro-lyase (decarboxylating; phenylpyruvate-forming), EC 4.2.1.51
   H+ + Prephenate -> H2O + CO2 + Phenylpyruvate  (cytosol)
   Genes: MAHDIM_09910

Genes: MAHDIM_00625, MAHDIM_01400, MAHDIM_10410, MAHDIM_09910